AGORA2 Staphylococcus sciuri subsp sciuri DSM 20345: Nucleotide interconversion
Organism: Staphylococcus sciuri subsp sciuri DSM 20345
54 reactions and 32 genes.

- 2,3-cyclic UMP(1-) + H2O → 3-UMP(2-) + H+ in the cytosol. 2,3-Cyclic UMP 3-nucleotidohydrolase (EC 3.1.4.16), encoded by Staphylococcus_sciuri_subsp_sciuri_DSM_20345__.RAST.CDS.1216. MetaNetX MNXR34.
- 2,3-Cyclic CMP + H2O → 3-cmp + H+ in the cytosol. 2,3-Cyclic CMP 3-nucleotidohydrolase (EC 3.1.4.16), encoded by Staphylococcus_sciuri_subsp_sciuri_DSM_20345__.RAST.CDS.1216. MetaNetX MNXR35.
- 2,3-Cyclic AMP + H2O → 3-AMP(2-) + H+ in the cytosol. 2,3-Cyclic AMP 3-nucleotidohydrolase (EC 3.1.4.16), encoded by Staphylococcus_sciuri_subsp_sciuri_DSM_20345__.RAST.CDS.1216. MetaNetX MNXR36.
- 2,3-Cyclic GMP + H2O → 3-GMP + H+ in the cytosol. 2,3-Cyclic GMP 3-nucleotidohydrolase (EC 3.1.4.16), encoded by Staphylococcus_sciuri_subsp_sciuri_DSM_20345__.RAST.CDS.1216. MetaNetX MNXR37.
- AMP + ATP ⇌ 2 ADP in the cytosol. Adenylate Kinase (EC 2.7.4.3), encoded by Staphylococcus_sciuri_subsp_sciuri_DSM_20345__.RAST.CDS.607. Rhea 12976; KEGG R00127; MetaNetX MNXR95450.
- AMP + triphosphate(5-) ⇌ ADP + Diphosphate in the cytosol. adenylate kinase (Inorganic triphosphate) (EC 2.7.4.3), encoded by Staphylococcus_sciuri_subsp_sciuri_DSM_20345__.RAST.CDS.607. MetaNetX MNXR480.
- ATP → 3,5-cyclic AMP(1-) + Diphosphate in the cytosol. Adenylate Cyclase (EC 4.6.1.1), encoded by Staphylococcus_sciuri_subsp_sciuri_DSM_20345__.RAST.CDS.1193 or Staphylococcus_sciuri_subsp_sciuri_DSM_20345__.RAST.CDS.1193. Rhea 15392; KEGG R00089; MetaNetX MNXR95444.
- ADPribose + H2O → AMP + 2 H+ + alpha-D-Ribose 5-phosphate in the cytosol. ADPribose Diphosphatase (EC 3.6.1.13), encoded by Staphylococcus_sciuri_subsp_sciuri_DSM_20345__.RAST.CDS.329. MetaNetX MNXR95480.
- H2O + adenosine 3,5-bismonophosphate(4-) → AMP + phosphate in the cytosol. 3, 5-Bisphosphate Nucleotidase (EC 3.1.3.7, 3.1.3.97), no gene assigned. Rhea 10043; KEGG R00188; MetaNetX MNXR96321.
- ATP + Cytidine → ADP + CMP + H+ in the cytosol. ATPcytidine 5-Phosphotransferase (EC 2.7.1.213, 2.7.1.48), encoded by Staphylococcus_sciuri_subsp_sciuri_DSM_20345__.RAST.CDS.206. Rhea 24677; KEGG R00513; MetaNetX MNXR97041.
- Cytidine + GTP → CMP + GDP + H+ in the cytosol. cytidine kinase (GTP) (EC 2.7.1.213, 2.7.1.48), encoded by Staphylococcus_sciuri_subsp_sciuri_DSM_20345__.RAST.CDS.206. Rhea 28165; KEGG R00517; MetaNetX MNXR97042.
- ATP + CMP ⇌ ADP + CDP in the cytosol. Cytidylate Kinase (CMP) (EC 2.7.4.14, 2.7.4.25), encoded by Staphylococcus_sciuri_subsp_sciuri_DSM_20345__.RAST.CDS.349. Rhea 11603; KEGG R00512; MetaNetX MNXR97047.
- ATP + CDP ⇌ ADP + CTP in the cytosol. Nucleoside-Diphosphate Kinase (ATP:CDP) (EC 2.7.4.6), encoded by Staphylococcus_sciuri_subsp_sciuri_DSM_20345__.RAST.CDS.359. Rhea 25240; KEGG R00570; MetaNetX MNXR101936.
- CTP + H2O + H+ → Ammonium + UTP in the cytosol. dCTP deaminase (EC 3.5.4.13), encoded by Staphylococcus_sciuri_subsp_sciuri_DSM_20345__.RAST.CDS.2361. MetaNetX MNXR82167.
- ATP + Ammonium + UTP → ADP + CTP + 2 H+ + phosphate in the cytosol. CTP Synthase (NH3) (EC 6.3.4.2), encoded by Staphylococcus_sciuri_subsp_sciuri_DSM_20345__.RAST.CDS.528. Rhea 16600; KEGG R00571; MetaNetX MNXR96944.
- Cytidine + UTP → CMP + H+ + UDP in the cytosol. UTPcytidine 5-phosphotransferase (EC 2.7.1.48), encoded by Staphylococcus_sciuri_subsp_sciuri_DSM_20345__.RAST.CDS.206. MetaNetX MNXR73672.
- ATP + UDP ⇌ ADP + UTP in the cytosol. Nucleoside-Diphosphate Kinase (ATP:UDP) (EC 2.7.4.6), encoded by Staphylococcus_sciuri_subsp_sciuri_DSM_20345__.RAST.CDS.359. Rhea 25101; KEGG R00156; MetaNetX MNXR101935.
- CDP + Reduced thioredoxin → dCDP + H2O + Oxidized thioredoxin in the cytosol. Ribonucleoside-Diphosphate Reductase (CDP) (EC 1.17.4.1), encoded by Staphylococcus_sciuri_subsp_sciuri_DSM_20345__.RAST.CDS.1824 and Staphylococcus_sciuri_subsp_sciuri_DSM_20345__.RAST.CDS.1823 and Staphylococcus_sciuri_subsp_sciuri_DSM_20345__.RAST.CDS.1822. KEGG R02024; MetaNetX MNXR104064.
- ATP + dCMP ⇌ ADP + dCDP in the cytosol. Cytidylate Kinase (dCMP) (EC 2.7.4.13, 2.7.4.14, 2.7.4.25), encoded by Staphylococcus_sciuri_subsp_sciuri_DSM_20345__.RAST.CDS.349. Rhea 25097; KEGG R01665; MetaNetX MNXR97053.
- ATP + dCDP ⇌ ADP + dCTP in the cytosol. Nucleoside-Diphosphate Kinase (ATP:dCDP) (EC 2.7.4.6), encoded by Staphylococcus_sciuri_subsp_sciuri_DSM_20345__.RAST.CDS.359. Rhea 27681; KEGG R02326; MetaNetX MNXR101939.
- dCTP + H2O + H+ → dUTP + Ammonium in the cytosol. dCTP deaminase (EC 3.5.4.13), encoded by Staphylococcus_sciuri_subsp_sciuri_DSM_20345__.RAST.CDS.2361. Rhea 22683; KEGG R02325; MetaNetX MNXR97201.
- ATP + dUDP ⇌ ADP + dUTP in the cytosol. Nucleoside-Diphosphate Kinase (ATP:dUDP) (EC 2.7.4.6), encoded by Staphylococcus_sciuri_subsp_sciuri_DSM_20345__.RAST.CDS.359. Rhea 28585; KEGG R02331; MetaNetX MNXR101938.
- 2-deoxyadenosine + H2O + H+ → Deoxyinosine + Ammonium in the cytosol. Deoxyadenosine Deaminase (EC 3.5.4.4), encoded by Staphylococcus_sciuri_subsp_sciuri_DSM_20345__.RAST.CDS.2547. Rhea 28193; KEGG R02556; MetaNetX MNXR97076.
- ATP + 2-deoxyadenosine → ADP + dAMP(2-) + H+ in the cytosol. Deoxyadenosine Kinase (EC 2.7.1.145, 2.7.1.74, 2.7.1.76), encoded by (Staphylococcus_sciuri_subsp_sciuri_DSM_20345__.RAST.CDS.828 or Staphylococcus_sciuri_subsp_sciuri_DSM_20345__.RAST.CDS.827) and (Staphylococcus_sciuri_subsp_sciuri_DSM_20345__.RAST.CDS.828 or Staphylococcus_sciuri_subsp_sciuri_DSM_20345__.RAST.CDS.827). Rhea 23455; KEGG R02089; MetaNetX MNXR97079.
- ATP + dAMP(2-) ⇌ ADP + dADP in the cytosol. ATP:AMP Phosphotransferase Ec:2.7.4.11, encoded by Staphylococcus_sciuri_subsp_sciuri_DSM_20345__.RAST.CDS.607. MetaNetX MNXR68634.
- dATP + GMP ⇌ dADP + GDP in the cytosol. guanylate kinase (GMPdATP) (EC 2.7.4.8), encoded by Staphylococcus_sciuri_subsp_sciuri_DSM_20345__.RAST.CDS.1499. MetaNetX MNXR69139.
- ATP + dADP ⇌ ADP + dATP in the cytosol. Nucleoside-Diphosphate Kinase (ATP:dADP) (EC 2.7.4.6), encoded by Staphylococcus_sciuri_subsp_sciuri_DSM_20345__.RAST.CDS.359. Rhea 27677; KEGG R01137; MetaNetX MNXR101940.
- ATP + Deoxyuridine → ADP + dUMP + H+ in the cytosol. Deoxyuridine Kinase (ATP:Deoxyuridine) (EC 2.7.1.145, 2.7.1.21), encoded by Staphylococcus_sciuri_subsp_sciuri_DSM_20345__.RAST.CDS.519. Rhea 28209; KEGG R02099; MetaNetX MNXR97817.
- dUMP + 5,10-Methylenetetrahydrofolate → 7,8-Dihydrofolate + dTMP in the cytosol. Thymidylate Synthase (EC 2.1.1.45), encoded by Staphylococcus_sciuri_subsp_sciuri_DSM_20345__.RAST.CDS.2128. KEGG R02101; MetaNetX MNXR104889.
- ATP + dTMP → ADP + dTDP in the cytosol. DTMP Kinase (EC 2.7.4.12, 2.7.4.13, 2.7.4.9), encoded by Staphylococcus_sciuri_subsp_sciuri_DSM_20345__.RAST.CDS.1129. Rhea 13520; KEGG R02094; MetaNetX MNXR97804.
- ATP + dTDP ⇌ ADP + dTTP in the cytosol. Nucleoside-Diphosphate Kinase (ATP:dTDP) (EC 2.7.4.6), encoded by Staphylococcus_sciuri_subsp_sciuri_DSM_20345__.RAST.CDS.359. Rhea 27685; KEGG R02093; MetaNetX MNXR101937.
- Deoxyuridine + phosphate ⇌ 2-Deoxy-D-ribose 1-phosphate + uracil in the cytosol. Deoxyuridine Phosphorylase (EC 2.4.2.1, 2.4.2.2, 2.4.2.3, 2.4.2.4), encoded by (Staphylococcus_sciuri_subsp_sciuri_DSM_20345__.RAST.CDS.1115 or Staphylococcus_sciuri_subsp_sciuri_DSM_20345__.RAST.CDS.554) or Staphylococcus_sciuri_subsp_sciuri_DSM_20345__.RAST.CDS.551. Rhea 22827; KEGG R02484; MetaNetX MNXR97818.
- Guanosine + H2O → Guanine + D-ribose in the cytosol. Guanosine ribohydrolase (EC 3.2.2.1), encoded by Staphylococcus_sciuri_subsp_sciuri_DSM_20345__.RAST.CDS.1041 or Staphylococcus_sciuri_subsp_sciuri_DSM_20345__.RAST.CDS.861 or Staphylococcus_sciuri_subsp_sciuri_DSM_20345__.RAST.CDS.1716 or Staphylococcus_sciuri_subsp_sciuri_DSM_20345__.RAST.CDS.409. MetaNetX MNXR69180.
- H2O + Inosine → Hypoxanthine + D-ribose in the cytosol. Inosine hydrolase (EC 3.2.2.8), encoded by Staphylococcus_sciuri_subsp_sciuri_DSM_20345__.RAST.CDS.1716 or Staphylococcus_sciuri_subsp_sciuri_DSM_20345__.RAST.CDS.409 or Staphylococcus_sciuri_subsp_sciuri_DSM_20345__.RAST.CDS.1041 or Staphylococcus_sciuri_subsp_sciuri_DSM_20345__.RAST.CDS.861. MetaNetX MNXR69281.
- ATP + GDP ⇌ ADP + GTP in the cytosol. Nucleoside-Diphosphate Kinase (ATP:GDP) (EC 2.7.4.6), encoded by Staphylococcus_sciuri_subsp_sciuri_DSM_20345__.RAST.CDS.359. Rhea 27689; KEGG R00330; MetaNetX MNXR96119.
- Adenosine + phosphate ⇌ Adenine + alpha-D-Ribose 1-phosphate in the cytosol. Purine-Nucleoside Phosphorylase (Adenosine) (EC 2.4.2.1), encoded by Staphylococcus_sciuri_subsp_sciuri_DSM_20345__.RAST.CDS.554 or Staphylococcus_sciuri_subsp_sciuri_DSM_20345__.RAST.CDS.1115. Rhea 27645; KEGG R01561; MetaNetX MNXR103343.
- phosphate + xanthosine ⇌ alpha-D-Ribose 1-phosphate + Xanthine in the cytosol. Purine-Nucleoside Phosphorylase (Xanthosine) (EC 2.4.2.-, 2.4.2.1), encoded by Staphylococcus_sciuri_subsp_sciuri_DSM_20345__.RAST.CDS.1115 or Staphylococcus_sciuri_subsp_sciuri_DSM_20345__.RAST.CDS.554. Rhea 27641; KEGG R02297; MetaNetX MNXR103349.
- ADP + Reduced thioredoxin → dADP + H2O + Oxidized thioredoxin in the cytosol. Ribonucleoside-Diphosphate Reductase (ADP) (EC 1.17.4.1), encoded by Staphylococcus_sciuri_subsp_sciuri_DSM_20345__.RAST.CDS.1824 and Staphylococcus_sciuri_subsp_sciuri_DSM_20345__.RAST.CDS.1822 and Staphylococcus_sciuri_subsp_sciuri_DSM_20345__.RAST.CDS.1823. KEGG R02017; MetaNetX MNXR104060.
- GDP + Reduced thioredoxin → dGDP + H2O + Oxidized thioredoxin in the cytosol. Ribonucleoside-Diphosphate Reductase (GDP) (EC 1.17.4.1), encoded by Staphylococcus_sciuri_subsp_sciuri_DSM_20345__.RAST.CDS.1824 and Staphylococcus_sciuri_subsp_sciuri_DSM_20345__.RAST.CDS.1823 and Staphylococcus_sciuri_subsp_sciuri_DSM_20345__.RAST.CDS.1822. KEGG R02019; MetaNetX MNXR104062.
- ATP + dGMP ⇌ ADP + dGDP in the cytosol. Deoxyguanylate Kinase (dGMP:ATP) (EC 2.7.4.12, 2.7.4.13, 2.7.4.8), encoded by Staphylococcus_sciuri_subsp_sciuri_DSM_20345__.RAST.CDS.1499. Rhea 12700; KEGG R02090; MetaNetX MNXR97320.
- ATP + dGDP ⇌ ADP + dGTP in the cytosol. Nucleoside-Diphosphate Kinase (ATP:dGDP) (EC 2.7.4.6), encoded by Staphylococcus_sciuri_subsp_sciuri_DSM_20345__.RAST.CDS.359. Rhea 27693; KEGG R01857; MetaNetX MNXR96118.
- Reduced thioredoxin + UDP → dUDP + H2O + Oxidized thioredoxin in the cytosol. Ribonucleoside-Diphosphate Reductase (UDP) (EC 1.17.4.1), encoded by Staphylococcus_sciuri_subsp_sciuri_DSM_20345__.RAST.CDS.1824 and Staphylococcus_sciuri_subsp_sciuri_DSM_20345__.RAST.CDS.1822 and Staphylococcus_sciuri_subsp_sciuri_DSM_20345__.RAST.CDS.1823. KEGG R02018; MetaNetX MNXR104066.
- ATP + H+ + sulfate → 5-adenylyl sulfate(2-) + Diphosphate in the cytosol. Sulfate Adenylyltransferase (EC 2.7.7.4), encoded by Staphylococcus_sciuri_subsp_sciuri_DSM_20345__.RAST.CDS.2522. KEGG R00529; MetaNetX MNXR104240.
- 5-adenylyl sulfate(2-) + ATP → ADP + H+ + Phosphoadenosine phosphosulfate in the cytosol. Adenylyl-Sulfate Kinase (EC 2.7.1.25), encoded by Staphylococcus_sciuri_subsp_sciuri_DSM_20345__.RAST.CDS.2523. Rhea 24155; KEGG R00509; MetaNetX MNXR95159.
- ATP + Thymidine → ADP + dTMP + H+ in the cytosol. Thymidine Kinase (ATP:Thymidine) (EC 2.7.1.145, 2.7.1.21), encoded by Staphylococcus_sciuri_subsp_sciuri_DSM_20345__.RAST.CDS.519. KEGG R01567; MetaNetX MNXR104885.
- H2O + xanthosine → D-ribose + Xanthine in the cytosol. Xanthosine hydrolase (EC 3.2.2.8), encoded by Staphylococcus_sciuri_subsp_sciuri_DSM_20345__.RAST.CDS.1041 or Staphylococcus_sciuri_subsp_sciuri_DSM_20345__.RAST.CDS.861 or Staphylococcus_sciuri_subsp_sciuri_DSM_20345__.RAST.CDS.409 or Staphylococcus_sciuri_subsp_sciuri_DSM_20345__.RAST.CDS.1716. MetaNetX MNXR70077.
- ATP + Deoxyguanosine → ADP + dGMP + H+ in the cytosol. ATP:Deoxyguanosine 5-Phosphotransferase (EC 2.7.1.113), encoded by (Staphylococcus_sciuri_subsp_sciuri_DSM_20345__.RAST.CDS.828 or Staphylococcus_sciuri_subsp_sciuri_DSM_20345__.RAST.CDS.827) and (Staphylococcus_sciuri_subsp_sciuri_DSM_20345__.RAST.CDS.827 or Staphylococcus_sciuri_subsp_sciuri_DSM_20345__.RAST.CDS.828). MetaNetX MNXR1527.
- L-aspartate + GTP + IMP → N6-(1,2-Dicarboxyethyl)-AMP + GDP + 2 H+ + phosphate in the cytosol. Adenylosuccinate Synthase (EC 6.3.4.4), encoded by Staphylococcus_sciuri_subsp_sciuri_DSM_20345__.RAST.CDS.1969. Rhea 15756; KEGG R01135; MetaNetX MNXR95495.
- Cytidine + ITP(3-) → CMP + H+ + IDP(3-) in the cytosol. ITPcytidine 5-phosphotransferase (EC 2.7.4.14), encoded by Staphylococcus_sciuri_subsp_sciuri_DSM_20345__.RAST.CDS.349. MetaNetX MNXR73711.
- ATP + IDP(3-) ⇌ ADP + ITP(3-) in the cytosol. Nucleoside-Diphosphate Kinase (ATP:IDP) (EC 2.7.4.6), encoded by Staphylococcus_sciuri_subsp_sciuri_DSM_20345__.RAST.CDS.359. Rhea 30350; KEGG R00722; MetaNetX MNXR101941.
- ATP + GMP ⇌ ADP + GDP in the cytosol. Guanylate Kinase (GMP:ATP) (EC 2.7.4.8), encoded by Staphylococcus_sciuri_subsp_sciuri_DSM_20345__.RAST.CDS.1499. Rhea 20783; KEGG R00332; MetaNetX MNXR100144.
- GMP + 2 H+ + NADPH → IMP + NADP+ + Ammonium in the cytosol. GMP Reductase (EC 1.7.1.7), encoded by Staphylococcus_sciuri_subsp_sciuri_DSM_20345__.RAST.CDS.2235. Rhea 17188; KEGG R01134; MetaNetX MNXR100382.
- H2O + IMP + NAD+ → H+ + NADH + Xanthosine 5-phosphate in the cytosol. IMP Dehydrogenase (EC 1.1.1.205), encoded by Staphylococcus_sciuri_subsp_sciuri_DSM_20345__.RAST.CDS.2250. Rhea 11711; KEGG R01130; MetaNetX MNXR100830.
- ATP + L-glutamine + H2O + Xanthosine 5-phosphate → AMP + L-glutamate + GMP + 2 H+ + Diphosphate in the cytosol. GMP Synthase (EC 6.3.5.2), encoded by Staphylococcus_sciuri_subsp_sciuri_DSM_20345__.RAST.CDS.2251. Rhea 11683; KEGG R01231; MetaNetX MNXR100384.